Achromobacter xylosoxidans DC32_G1318 (cristalzucsd/Achromobacter_xylosoxidans): Glyoxylate Metabolism
Organism: Achromobacter xylosoxidans
5 reactions and 5 genes.
The model file names no subsystems; reactions are grouped by the subsystem or pathway that their identifiers have in BiGG, VMH, KEGG or MetaCyc, so a group may be only a fragment of its pathway.

- ATP + (R)-Glycerate => H+ + 3-Phospho-D-glycerate + ADP in the cytoplasm. Glycerate kinase (EC 2.7.1.31), encoded by fig|85698.284.peg.5188. Rhea 23518, 23519; KEGG R01514; MetaNetX MNXR100328.
- H+ + Dehydroglycine + H2O => Glyoxylate + Ammonium in the cytoplasm. Dehydroglycine Hydratase, encoded by fig|85698.284.peg.5280.
- H+ + 2 Glyoxylate => 2-Hydroxy-3-oxopropanoate + CO2 in the cytoplasm. Glyoxalate carboligase (EC 4.1.1.47), encoded by fig|85698.284.peg.6034. Rhea 10138, 10139; KEGG R00013; MetaNetX MNXR100303.
- H+ + Glyoxylate + NADH => Glycolate + NAD+ in the cytoplasm. Glycolate dehydrogenase (NAD) (EC 1.1.1.79, 1.1.1.26, 1.1.1.29), encoded by fig|85698.284.peg.3034 or fig|85698.284.peg.5294. Rhea 18231, 18230; KEGG R00717; MetaNetX MNXR100331.
- H+ + Glyoxylate + NADPH => Glycolate + NADP+ in the cytoplasm. Glycolate dehydrogenase (NADP) (EC 1.1.1.79), encoded by fig|85698.284.peg.3034 or fig|85698.284.peg.5294. Rhea 10995, 10994; KEGG R00465; MetaNetX MNXR100332.

Genes: fig|85698.284.peg.6034, fig|85698.284.peg.3034, fig|85698.284.peg.5294, fig|85698.284.peg.5188, fig|85698.284.peg.5280